A KEGG organism pathway
Organism: Sphingomonas lacunae (Prokaryotes > Bacteria > Alphaproteobacteria > Sphingomonas)
Genes are placed on KEGG's reference pathway by orthology. The organism may not use every step.

[Reaction sequence 1]
1) ADP => dADP. dADP + Thioredoxin disulfide + H2O <=> Thioredoxin + ADP (R02017, EC 1.17.4.1). Catalysed by ribonucleoside-diphosphate reductase alpha chain: GV829_05470; ribonucleoside-diphosphate reductase beta chain: GV829_05475.
2) dADP <=> dATP. ATP + dADP <=> ADP + dATP (R01137, EC 2.7.4.6). Catalysed by nucleoside-diphosphate kinase: ndk (GV829_09595).
3) New starting compound: GDP => dGDP. dGDP + Thioredoxin disulfide + H2O <=> GDP + Thioredoxin (R02019, EC 1.17.4.1). Catalysed by ribonucleoside-diphosphate reductase alpha chain: GV829_05470; ribonucleoside-diphosphate reductase beta chain: GV829_05475.
4) dGDP <=> dGTP. ATP + dGDP <=> ADP + dGTP (R01857, EC 2.7.4.6). Catalysed by nucleoside-diphosphate kinase: ndk.
5) New starting compound: CDP => dCDP. dCDP + Thioredoxin disulfide + H2O <=> Thioredoxin + CDP (R02024, EC 1.17.4.1). Catalysed by ribonucleoside-diphosphate reductase alpha chain: GV829_05470; ribonucleoside-diphosphate reductase beta chain: GV829_05475.
6) dCDP <=> dCTP. ATP + dCDP <=> ADP + dCTP (R02326, EC 2.7.4.6). Catalysed by nucleoside-diphosphate kinase: ndk.
7) New starting compound: UDP <=> dUDP. dUDP + Thioredoxin disulfide + H2O <=> Thioredoxin + UDP (R02018, EC 1.17.4.1). Catalysed by ribonucleoside-diphosphate reductase alpha chain: GV829_05470; ribonucleoside-diphosphate reductase beta chain: GV829_05475.
8) dUDP <=> dUTP. ATP + dUDP <=> ADP + dUTP (R02331, EC 2.7.4.6). Catalysed by nucleoside-diphosphate kinase: ndk.

[Reaction sequence 2]
1) UDP <=> dUDP. Reaction R02018 (GV829_05470, GV829_05475), as in step 7 of reaction sequence 1.
2) dUDP <=> dUTP. Reaction R02331 (ndk), as in step 8 of reaction sequence 1.
3) dUTP => dUMP. dUTP + H2O <=> dUMP + Diphosphate (R02100, EC 3.6.1.23). Catalysed by dUTP diphosphatase: dut (GV829_14160).
4) dUMP => dTMP. dUMP + 5,10-Methylenetetrahydrofolate <=> Dihydrofolate + dTMP (R02101, EC 2.1.1.45). Catalysed by thymidylate synthase: thyA (GV829_10865).
5) dTMP => dTDP. ATP + dTMP <=> ADP + dTDP (R02094, EC 2.7.4.9). Catalysed by dTMP kinase: GV829_12385.
6) dTDP <=> dTTP. ATP + dTDP <=> ADP + dTTP (R02093, EC 2.7.4.6). Catalysed by nucleoside-diphosphate kinase: ndk.

[Reaction sequence 3]
1) IMP => Xanthosine 5'-phosphate. IMP + NAD+ + H2O <=> Xanthosine 5'-phosphate + NADH + H+ (R01130, EC 1.1.1.205). Catalysed by IMP dehydrogenase: guaB (GV829_09545).
2) Xanthosine 5'-phosphate => GMP. ATP + Xanthosine 5'-phosphate + Ammonia <=> AMP + Diphosphate + GMP (R01230, EC 6.3.5.2). Catalysed by GMP synthase (glutamine-hydrolysing): guaA (GV829_07265). Alternatively: ATP + Xanthosine 5'-phosphate + L-Glutamine + H2O <=> AMP + Diphosphate + GMP + L-Glutamate (R01231, EC 6.3.5.2). Catalysed by GMP synthase (glutamine-hydrolysing): guaA.
3) GMP <=> GDP. ATP + GMP <=> ADP + GDP (R00332, EC 2.7.4.8). Catalysed by guanylate kinase: gmk (GV829_03880).
4) GDP <=> GTP. ATP + GDP <=> ADP + GTP (R00330, EC 2.7.4.6). Catalysed by nucleoside-diphosphate kinase: ndk.

[Reaction sequence 4]
1) UMP <=> UDP. ATP + UMP <=> ADP + UDP (R00158, EC 2.7.4.22). Catalysed by uridylate kinase: GV829_12560.
2) UDP <=> UTP. ATP + UDP <=> ADP + UTP (R00156, EC 2.7.4.6). Catalysed by nucleoside-diphosphate kinase: ndk.
3) UTP => CTP. ATP + UTP + Ammonia <=> ADP + Orthophosphate + CTP (R00571, EC 6.3.4.2). Catalysed by CTP synthase: GV829_10565. Alternatively: ATP + UTP + L-Glutamine + H2O <=> ADP + Orthophosphate + CTP + L-Glutamate (R00573, EC 6.3.4.2). Catalysed by CTP synthase: GV829_10565.
4) CTP <=> CDP. ATP + CDP <=> ADP + CTP (R00570, EC 2.7.4.6). Catalysed by nucleoside-diphosphate kinase: ndk.

[Reaction sequence 5]
1) IMP => N6-(1,2-Dicarboxyethyl)-AMP. GTP + IMP + L-Aspartate <=> GDP + Orthophosphate + N6-(1,2-Dicarboxyethyl)-AMP (R01135, EC 6.3.4.4). Catalysed by adenylosuccinate synthase: GV829_06260.
2) N6-(1,2-Dicarboxyethyl)-AMP => AMP. N6-(1,2-Dicarboxyethyl)-AMP <=> Fumarate + AMP (R01083, EC 4.3.2.2). Catalysed by adenylosuccinate lyase: GV829_10670.
3) AMP <=> ADP. ATP + AMP <=> 2 ADP (R00127, EC 2.7.4.3). Catalysed by adenylate kinase: GV829_05370.
4) ADP <=> ATP. ATP + NDP <=> ADP + Nucleoside triphosphate (R00331, EC 2.7.4.6). Catalysed by nucleoside-diphosphate kinase: ndk.

[Reaction sequence 6 (genes listed for only part of it)]
1) AMP => IMP. Reaction R00181. No gene is listed for this step.
2) IMP => Inosine. IMP + H2O <=> Inosine + Orthophosphate (R01126, EC 3.1.3.5). Catalysed by 5'/3'-nucleotidase: surE (GV829_03390), GV829_09065.
3) From the substrate of step 1: AMP => Adenosine. AMP + H2O <=> Adenosine + Orthophosphate (R00183, EC 3.1.3.5). Catalysed by 5'/3'-nucleotidase: surE, GV829_09065.
4) Adenosine => Inosine. Adenosine + H2O <=> Inosine + Ammonia (R01560, EC 3.5.4.4). Catalysed by purine-nucleoside/S-methyl-5'-thioadenosine phosphorylase / adenosine deaminase: pgeF (GV829_07450).
5) Inosine <=> Hypoxanthine. Inosine + Orthophosphate <=> Hypoxanthine + alpha-D-Ribose 1-phosphate (R01863, EC 2.4.2.1). Catalysed by purine-nucleoside/S-methyl-5'-thioadenosine phosphorylase / adenosine deaminase: pgeF.
6) Hypoxanthine => Xanthine. Reaction R01768 or R01769. No gene is listed for this step.
7) Xanthine => Urate. Reaction R02103 or R02107. No gene is listed for this step.

[Reaction sequence 7 (genes listed for only part of it)]
1) GMP => Guanosine. GMP + H2O <=> Guanosine + Orthophosphate (R01227, EC 3.1.3.5). Catalysed by 5'/3'-nucleotidase: surE, GV829_09065.
2) Guanosine <=> Guanine. Guanosine + Orthophosphate <=> Guanine + alpha-D-Ribose 1-phosphate (R02147, EC 2.4.2.1). Catalysed by purine-nucleoside/S-methyl-5'-thioadenosine phosphorylase / adenosine deaminase: pgeF.
3) Guanine => Xanthine. Reaction R01676. No gene is listed for this step.
4) Xanthine => Urate. Reaction R02103 or R02107. No gene is listed for this step.

[Further reactions]
* AMP => Adenine. AMP + H2O <=> Adenine + D-Ribose 5-phosphate (R00182, EC 3.2.2.4). Catalysed by AMP nucleosidase: GV829_11635.
* Adenine <=> AMP. AMP + Diphosphate <=> Adenine + 5-Phospho-alpha-D-ribose 1-diphosphate (R00190, EC 2.4.2.7). Catalysed by adenine phosphoribosyltransferase: GV829_08775.
* dGTP => Deoxyguanosine. dGTP + H2O <=> Deoxyguanosine + Triphosphate (R01856, EC 3.1.5.1). Catalysed by dGTPase: GV829_13325.
* dGMP => Deoxyguanosine. dGMP + H2O <=> Deoxyguanosine + Orthophosphate (R01968, EC 3.1.3.5). Catalysed by 5'/3'-nucleotidase: surE, GV829_09065.
* dGMP <=> dGDP. ATP + dGMP <=> ADP + dGDP (R02090, EC 2.7.4.8). Catalysed by guanylate kinase: gmk.
* UMP => Uridine. UMP + H2O <=> Uridine + Orthophosphate (R00963, EC 3.1.3.5). Catalysed by 5'/3'-nucleotidase: surE, GV829_09065.
* CMP => Cytidine. CMP + H2O <=> Cytidine + Orthophosphate (R00511, EC 3.1.3.5). Catalysed by 5'/3'-nucleotidase: surE, GV829_09065.
* CMP <=> CDP. ATP + CMP <=> ADP + CDP (R00512, EC 2.7.4.25). Catalysed by CMP/dCMP kinase: GV829_08330.
* Cytidine => Uridine. Cytidine + H2O <=> Uridine + Ammonia (R01878, EC 3.5.4.5). Catalysed by cytidine deaminase: GV829_13005.
* dUMP => dUDP. ATP + dUMP <=> ADP + dUDP (R02098, EC 2.7.4.9). Catalysed by dTMP kinase: GV829_12385.
* dUMP => Deoxyuridine. dUMP + H2O <=> Deoxyuridine + Orthophosphate (R02102, EC 3.1.3.5). Catalysed by 5'/3'-nucleotidase: surE, GV829_09065.
* Deoxyuridine => dUMP. ATP + Deoxyuridine <=> ADP + dUMP (R02099, EC 2.7.1.21). Catalysed by thymidine kinase: GV829_04365.
* dCMP => Deoxycytidine. dCMP + H2O <=> Deoxycytidine + Orthophosphate (R01664, EC 3.1.3.5). Catalysed by 5'/3'-nucleotidase: surE, GV829_09065.
* dCMP <=> dCDP. ATP + dCMP <=> ADP + dCDP (R01665, EC 2.7.4.25). Catalysed by CMP/dCMP kinase: GV829_08330.
* Deoxycytidine => Deoxyuridine. Deoxycytidine + H2O <=> Deoxyuridine + Ammonia (R02485, EC 3.5.4.5). Catalysed by cytidine deaminase: GV829_13005.
* dCTP => dUTP. dCTP + H2O <=> dUTP + Ammonia (R02325, EC 3.5.4.13). Catalysed by dCTP deaminase: GV829_13010.
* dTMP => Thymidine. dTMP + H2O <=> Thymidine + Orthophosphate (R01569, EC 3.1.3.5). Catalysed by 5'/3'-nucleotidase: surE, GV829_09065.
* Thymidine => dTMP. ATP + Thymidine <=> ADP + dTMP (R01567, EC 2.7.1.21). Catalysed by thymidine kinase: GV829_04365.
* dTTP => dTMP. dTTP + H2O <=> dTMP + Diphosphate (R11323, EC 3.6.1.9, 3.6.1.-). Catalysed by nucleoside triphosphate diphosphatase: mazG (GV829_12355); nucleoside triphosphate pyrophosphatase: maf (GV829_01535), GV829_04885.
* Adenosine <=> Adenine. Adenosine + Orthophosphate <=> Adenine + alpha-D-Ribose 1-phosphate (R01561, EC 2.4.2.1). Catalysed by purine-nucleoside/S-methyl-5'-thioadenosine phosphorylase / adenosine deaminase: pgeF.
* Xanthosine 5'-phosphate => Xanthosine. Xanthosine 5'-phosphate + H2O <=> Xanthosine + Orthophosphate (R02719, EC 3.1.3.5). Catalysed by 5'/3'-nucleotidase: surE, GV829_09065.
* ATP => AMP. ATP + H2O <=> AMP + Diphosphate (R00087, EC 3.6.1.9). Catalysed by nucleoside triphosphate diphosphatase: mazG.
* GTP => GMP. GTP + H2O <=> GMP + Diphosphate (R00426, EC 3.6.1.9). Catalysed by nucleoside triphosphate diphosphatase: mazG.
* UTP => UMP. UTP + H2O <=> UMP + Diphosphate (R00662, EC 3.6.1.9, 3.6.1.-). Catalysed by nucleoside triphosphate diphosphatase: mazG; nucleoside triphosphate pyrophosphatase: maf, GV829_04885.
* CTP => CMP. CTP + H2O <=> CMP + Diphosphate (R00515, EC 3.6.1.9, 3.6.1.-). Catalysed by nucleoside triphosphate diphosphatase: mazG; nucleoside triphosphate pyrophosphatase: maf, GV829_04885.
* XTP => Xanthosine 5'-phosphate. XTP + H2O <=> Xanthosine 5'-phosphate + Diphosphate (R02720, EC 3.6.1.66). Catalysed by XTP/dITP diphosphohydrolase: rdgB (GV829_13105).
* dIDP <=> dITP. ATP + dIDP <=> ADP + dITP (R03530, EC 2.7.4.6). Catalysed by nucleoside-diphosphate kinase: ndk.
* dITP => 2'-Deoxyinosine 5'-phosphate. dITP + H2O <=> 2'-Deoxyinosine 5'-phosphate + Diphosphate (R03531, EC 3.6.1.66). Catalysed by XTP/dITP diphosphohydrolase: rdgB.
* 2'-Deoxyinosine 5'-phosphate => Deoxyinosine. 2'-Deoxyinosine 5'-phosphate + H2O <=> Deoxyinosine + Orthophosphate (R12958, EC 3.1.3.5). Catalysed by 5'/3'-nucleotidase: surE, GV829_09065.
* IDP <=> ITP. ATP + IDP <=> ADP + ITP (R00722, EC 2.7.4.6). Catalysed by nucleoside-diphosphate kinase: ndk.
* dAMP <=> dADP. ATP + dAMP <=> ADP + dADP (R01547, EC 2.7.4.3). Catalysed by adenylate kinase: GV829_05370.
* dAMP => Deoxyadenosine. dAMP + H2O <=> Deoxyadenosine + Orthophosphate (R02088, EC 3.1.3.5). Catalysed by 5'/3'-nucleotidase: surE, GV829_09065.

Name of this pathway: Nucleotide metabolism - Sphingomonas lacunae
KEGG pathway slan01232
Class: Pathway map

[Modules complete in this genome]
* Adenine ribonucleotide biosynthesis, IMP => ADP,ATP (M00049)
* Guanine ribonucleotide biosynthesis, IMP => GDP,GTP (M00050)
* Pyrimidine ribonucleotide biosynthesis, UMP => UDP/UTP,CDP/CTP (M00052)
* Deoxyribonucleotide biosynthesis, ADP/GDP/CDP/UDP => dATP/dGTP/dCTP/dUTP (M00053)
* Pyrimidine deoxyribonucleotide biosynthesis, UDP => dTTP (M00938)
